Clostridium bifermentans ATCC 19299 (qBioTurin/EpiCell_CDifficile): Pyrimidine synthesis
Organism: Paraclostridium bifermentans ATCC 19299
24 reactions and 20 genes.

reaction | equation | compartment | EC | gene rule | PMID
Carbamoyl-Phosphate Synthase (Glutamine-Hydrolysing) | 2 ATP + L-glutamine + H2O + Bicarbonate => 2 ADP + Carbamoyl phosphate + L-glutamate(1-) + 2 H+ + phosphate | cytosol | 6.3.5.5 | g.208271.CDS.270 and g.208271.CDS.376 | -
aspartate carbamoyltransferase | L-aspartate(1-) + Carbamoyl phosphate => N-Carbamoyl-L-aspartate + H+ + phosphate | cytosol | 2.1.3.2 | g.208271.CDS.909 | -
Dihydroorotase | (S)-dihydroorotate + H2O <=> N-Carbamoyl-L-aspartate + H+ | cytosol | 3.5.2.3 | g.208271.CDS.699 or g.208271.CDS.410 | -
CTP Synthase (Glutamine) | ATP + L-glutamine + H2O + UTP => ADP + CTP + L-glutamate(1-) + 2 H+ + phosphate | cytosol | 6.3.4.2 | - | -
dihydoorotic acid dehydrogenase (quinone8) | (S)-dihydroorotate + Ubiquinone-8 => Orotate + Ubiquinol-8 | cytosol | - | (g.208271.CDS.648 and g.208271.CDS.804) or g.208271.CDS.2737 | -
Orotidine-5-phosphate pyrophosphate phosphoribosyltransferase | Orotate + 5-Phospho-alpha-D-ribose 1-diphosphate => Orotidine 5-phosphate + Diphosphate | cytosol | - | g.208271.CDS.448 or (g.208271.CDS.866 or g.208271.CDS.3283) | -
Orotidine-5-Phosphate Decarboxylase | H+ + Orotidine 5-phosphate => CO2 + UMP | cytosol | 4.1.1.23 | g.208271.CDS.537 | -
dihydroorotic acid (menaquinone-8) | (S)-dihydroorotate + Menaquinone 8 => Menaquinol 8 + Orotate | cytosol | - | (g.208271.CDS.648 and g.208271.CDS.804) or g.208271.CDS.2737 | -
thymidine kinase GTPThymidine | GTP + Thymidine => dTMP + GDP + H+ | cytosol | - | - | -
Uridine Kinase (ATP:Uridine) | ATP + Uridine => ADP + H+ + UMP | cytosol | 2.7.1.213, 2.7.1.48 | g.208271.CDS.1361 or g.208271.CDS.393 | -
cytidine kinase (dCTP:Cytidine) | Cytidine + dCTP => CMP + dCDP + H+ | cytosol | - | g.208271.CDS.1361 | -
cytidine kinase (dUTP:Cytidine) | Cytidine + dUTP => CMP + dUDP + H+ | cytosol | - | g.208271.CDS.1361 | -
cytidine kinase (dATP:Cytidine) | Cytidine + dATP => CMP + dADP + H+ | cytosol | - | g.208271.CDS.1361 | -
cytidine kinase (dGTP:Cytidine) | Cytidine + dGTP => CMP + dGDP + H+ | cytosol | - | g.208271.CDS.1361 | -
cytidine kinase (dTTP:Cytidine) | Cytidine + dTTP => CMP + dTDP + H+ | cytosol | - | g.208271.CDS.1361 | -
uridine kinase (GTP:Uridine) | GTP + Uridine => GDP + H+ + UMP | cytosol | 2.7.1.48 | g.208271.CDS.1361 or g.208271.CDS.393 | -
Urik3 | ITP(3-) + Uridine => H+ + IDP(3-) + UMP | cytosol | 2.7.1.48 | g.208271.CDS.1361 or g.208271.CDS.393 | -
uridine kinase (UTP:Uridine) | Uridine + UTP => H+ + UDP + UMP | cytosol | - | g.208271.CDS.1361 | -
uridine kinase (dCTP:Uridine) | dCTP + Uridine => dCDP + H+ + UMP | cytosol | - | g.208271.CDS.1361 | -
uridine kinase (dUTP:Uridine) | dUTP + Uridine => dUDP + H+ + UMP | cytosol | - | g.208271.CDS.1361 | -
uridine kinase (dATP:Uridine) | dATP + Uridine => dADP + H+ + UMP | cytosol | - | g.208271.CDS.1361 | -
uridine kinase (dGTP:Uridine) | dGTP + Uridine => dGDP + H+ + UMP | cytosol | - | g.208271.CDS.1361 | -
uridine kinase (dTTP:Uridine) | dTTP + Uridine => dTDP + H+ + UMP | cytosol | - | g.208271.CDS.1361 | -
yUMP synthetase | alpha-D-Ribose 5-phosphate + uracil <=> H2O + Pseudouridine 5-phosphate | cytosol | - | ((g.208271.CDS.104 or g.208271.CDS.3172) and g.208271.CDS.640) or (g.208271.CDS.3234 and unknown gene and g.208271.CDS.159 and unknown gene and g.208271.CDS.2644 and unknown gene) | -